One subsystem of Path2Models BMID000000140552, a genome-scale metabolic model of Ureaplasma parvum serovar 3 (strain ATCC 27815 / 27 / NCTC 11736): 25 reactions and 46 genes.
The model assigns no subsystems; reactions are grouped by the KEGG pathway of their KEGG reaction, so a group may be only a fragment of its pathway. Arrows are two-way because the pipeline did not curate directions.

- (6S)-5,6,7,8-tetrahydrofolate + N-formylmethionyl-tRNA(fMet) ⇌ 10-formyltetrahydrofolate(2-) + Met-tRNA(Met) in the intracellular. 10-Formyltetrahydrofolate:L-methionyl-tRNA N-formyltransferase (EC 2.1.2.9), encoded by fmt [UPA3_0482].
- H(+) + diphosphate(3-) + AMP + Met-tRNA(Met) ⇌ ATP + L-methionine zwitterion + tRNA(Met) in the intracellular. L-Methionine:tRNAMet ligase (AMP-forming) (EC 6.1.1.10), encoded by metG [UPA3_0203] or MetaCyc_GHAZ_205_MONOMER.
- H(+) + ATP + L-cysteine zwitterion + tRNA(Cys) ⇌ diphosphate(3-) + AMP + L-cysteinyl-tRNA(Cys) in the intracellular. L-Cysteine:tRNA(Cys) ligase (AMP-forming) (EC 6.1.1.16), encoded by cysS [UPA3_0129] or MetaCyc_GHAZ_131_MONOMER.
- ATP + L-glutamate + tRNA(Glu) ⇌ diphosphate(3-) + AMP + L-glutamyl-tRNA(Glu) in the intracellular. L-glutamate:tRNA(Glu) ligase (AMP-forming) (EC 6.1.1.17, 6.1.1.24), encoded by gltX [UPA3_0639] or MetaCyc_GHAZ_643_MONOMER.
- H2O + ATP + L-glutamine zwitterion + L-glutamyl-tRNA(Glu) ⇌ 2 H(+) + ADP + L-glutamate + Gln-tRNA(Gln) + phosphate in the intracellular. Glu-tRNA(Gln):L-glutamine amido-ligase(ADP-forming) (EC 6.3.5.7), encoded by gatB [UPA3_0581] or UPA3_RS02910 [UPA3_0582] or UPA3_RS02915 [UPA3_0583] or MetaCyc_GHAZ_585_MONOMER or MetaCyc_GHAZ_586_MONOMER.
- H(+) + diphosphate(3-) + AMP + Gln-tRNA(Gln) ⇌ ATP + L-glutamine zwitterion + tRNA(Gln) in the intracellular. L-Glutamine:tRNA(Gln) ligase (AMP-forming) (EC 6.1.1.18), no gene assigned.
- H2O + ATP + L-glutamine zwitterion + L-aspartyl-tRNA(Asn) ⇌ 2 H(+) + ADP + L-glutamate + Asn-tRNA(Asn) + phosphate in the intracellular. Asp-tRNA(Asn):L-glutamine amido-ligase (ADP-forming) (EC 6.3.5.6), encoded by gatB [UPA3_0581] or UPA3_RS02910 [UPA3_0582] or UPA3_RS02915 [UPA3_0583].
- H(+) + diphosphate(3-) + AMP + Asn-tRNA(Asn) ⇌ L-asparagine zwitterion + ATP + tRNA(Asn) in the intracellular. L-Asparagine:tRNA(Asn) ligase (AMP-forming) (EC 6.1.1.22), encoded by asnS [UPA3_0381] or MetaCyc_GHAZ_384_MONOMER.
- H(+) + ATP + tRNA(Gln) + L-glutamate ⇌ diphosphate(3-) + AMP + L-glutamyl-tRNA(Glu) in the intracellular. L-Glutamate:tRNA(Gln) ligase (AMP-forming) (EC 6.1.1.24), encoded by MetaCyc_GHAZ_643_MONOMER.
- H(+) + diphosphate(3-) + AMP + L-isoleucyl-tRNA(Ile) ⇌ L-isoleucine zwitterion + ATP + tRNA(Ile) in the intracellular. L-Isoleucine:tRNA(Ile) ligase (AMP-forming) (EC 6.1.1.5), encoded by ileS [UPA3_0427] or MetaCyc_GHAZ_430_MONOMER.
- H(+) + diphosphate(3-) + AMP + L-histidyl-tRNA(His) ⇌ L-histidine zwitterion + ATP + tRNA(His) in the intracellular. L-Histidine:tRNA(His) ligase (AMP-forming) (EC 6.1.1.21), encoded by hisS [UPA3_0295] or MetaCyc_GHAZ_297_MONOMER.
- H(+) + diphosphate(3-) + AMP + L-phenylalanyl-tRNA(Phe) ⇌ ATP + tRNA(Phe) + L-phenylalanine in the intracellular. L-Phenylalanine:tRNA(Ala) ligase (AMP-forming) (EC 6.1.1.20), encoded by pheT [UPA3_0476] or pheS [UPA3_0477] or MetaCyc_GHAZ_479_MONOMER or MetaCyc_GHAZ_480_MONOMER.
- 2 H(+) + diphosphate(3-) + AMP + Arg-tRNA(Arg) ⇌ ATP + L-argininium(1+) + tRNA(Arg) in the intracellular. L-Arginine:tRNA(Arg) ligase (AMP-forming) (EC 6.1.1.19), encoded by argS [UPA3_0288] or MetaCyc_GHAZ_290_MONOMER.
- H(+) + diphosphate(3-) + AMP + glycyl-tRNA(Gly) ⇌ glycine + ATP + tRNA(Gly) in the intracellular. glycine:tRNA(Gly) ligase (AMP-forming) (EC 6.1.1.14), encoded by UPA3_RS02555 [UPA3_0511] or MetaCyc_GHAZ_514_MONOMER.
- ATP + L-aspartate(1-) + tRNA(Asp) ⇌ diphosphate(3-) + AMP + L-aspartyl-tRNA(Asn) in the intracellular. L-Aspartate:tRNA(Asp) ligase (AMP-forming) (EC 6.1.1.12, 6.1.1.23), encoded by aspS [UPA3_0296] or MetaCyc_GHAZ_298_MONOMER.
- H(+) + diphosphate(3-) + AMP + L-seryl-tRNA(Ser) ⇌ ATP + L-serine + tRNA(Ser) in the intracellular. L-Serine:tRNA(Ser) ligase (AMP-forming) (EC 6.1.1.11), encoded by serS [UPA3_0109] or MetaCyc_GHAZ_109_MONOMER.
- H(+) + ATP + L-serine + tRNA(Sec) ⇌ diphosphate(3-) + AMP + L-seryl-tRNA(Sec) in the intracellular. L-serine:tRNASec ligase (AMP-forming) (EC 6.1.1.11), encoded by serS [UPA3_0109] or MetaCyc_GHAZ_109_MONOMER.
- H(+) + diphosphate(3-) + AMP + L-valyl-tRNA(Val) ⇌ L-valine zwitterion + ATP + tRNA(Val) in the intracellular. L-Valine:tRNAVal ligase (AMP-forming) (EC 6.1.1.9), encoded by UPA3_RS01385 [UPA3_0275] or MetaCyc_GHAZ_277_MONOMER.
- H(+) + diphosphate(3-) + AMP + Ala-tRNA(Ala) ⇌ ATP + L-alanine zwitterion + tRNA(Ala) in the intracellular. L-Alanine:tRNA(Ala) ligase (AMP-forming) (EC 6.1.1.7), encoded by alaS [UPA3_0385] or MetaCyc_GHAZ_388_MONOMER.
- H(+) + ATP + L-lysinium(1+) + MNXM95609 ⇌ diphosphate(3-) + AMP + L-lysyl-tRNA(Lys) in the intracellular. L-Lysine:tRNALys ligase (AMP-forming) (EC 6.1.1.6), encoded by lysS [UPA3_0061] or MetaCyc_GHAZ_61_MONOMER.
- H(+) + diphosphate(3-) + AMP + Leu-tRNA(Leu) ⇌ L-leucine zwitterion + ATP + tRNA(Leu) in the intracellular. L-Leucine:tRNA(Leu) ligase (AMP-forming) (EC 6.1.1.4), encoded by leuS [UPA3_0387] or MetaCyc_GHAZ_390_MONOMER.
- H(+) + diphosphate(3-) + AMP + L-threonyl-tRNA(Thr) ⇌ L-threonine zwitterion + ATP + tRNA(Thr) in the intracellular. L-Threonine:tRNA(Thr) ligase (AMP-forming) (EC 6.1.1.3), encoded by thrS [UPA3_0572] or MetaCyc_GHAZ_576_MONOMER.
- H(+) + diphosphate(3-) + AMP + L-tryptophyl-tRNA(Trp) ⇌ ATP + tRNA(Trp) + L-tryptophan zwitterion in the intracellular. L-Tryptophan -tRNA(Trp) ligase (AMP-forming) (EC 6.1.1.2), encoded by trpS [UPA3_0182] or MetaCyc_GHAZ_184_MONOMER.
- H(+) + diphosphate(3-) + AMP + L-tyrosyl-tRNA(Tyr) ⇌ ATP + L-tyrosine zwitterion + tRNA(Tyr) in the intracellular. L-Tyrosine:tRNA(Tyr) ligase (AMP-forming) (EC 6.1.1.1), encoded by tyrS [UPA3_0123] or MetaCyc_GHAZ_125_MONOMER.
- H(+) + diphosphate(3-) + AMP + L-prolyl-tRNA(Pro) ⇌ L-proline + ATP + tRNA(Pro) in the intracellular. L-proline:tRNA(Pro) ligase (AMP-forming) (EC 6.1.1.15), encoded by proS [UPA3_0471] or MetaCyc_GHAZ_474_MONOMER.

Subsystem: Aminoacyl-tRNA biosynthesis